A KEGG organism pathway
Organism: Pseudomonas citronellolis (Prokaryotes > Bacteria > other Gammaproteobacteria > Pseudomonas) (part 7 of 11)
Projected from a reference pathway through KEGG orthologs, so not all of it need apply to this organism.

## Reaction sequence 99
Step 4: Starch <=> Maltodextrin. Starch + n H2O <=> (n+1) Maltodextrin (R11261, EC 3.2.1.68). Catalysed by isoamylase: glgX (PcP3B5_27420).
Step 5: Maltodextrin <=> 1-alpha-D-[(1->4)-alpha-D-Glucosyl](n-1)-alpha-D-glucopyranoside (R01824, EC 5.4.99.15). Catalysed by (1->4)-alpha-D-glucan 1-alpha-D-glucosylmutase: treY (PcP3B5_27440).
Step 6: 1-alpha-D-[(1->4)-alpha-D-Glucosyl](n-1)-alpha-D-glucopyranoside <=> alpha,alpha-Trehalose. 1-alpha-D-[(1->4)-alpha-D-Glucosyl](n-1)-alpha-D-glucopyranoside + H2O <=> alpha,alpha-Trehalose + Maltodextrin (R11256, EC 3.2.1.141). Catalysed by maltooligosyltrehalose trehalohydrolase: treZ (PcP3B5_27460).

## Reaction sequence 100
Step 1: Dimethylallyl diphosphate + Isopentenyl diphosphate <=> Geranyl diphosphate. Dimethylallyl diphosphate + Isopentenyl diphosphate <=> Diphosphate + Geranyl diphosphate (R01658, EC 2.5.1.1). Catalysed by geranylgeranyl diphosphate synthase, type II: ispA (PcP3B5_53230).
Step 2: Geranyl diphosphate + Isopentenyl diphosphate <=> trans,trans-Farnesyl diphosphate. Geranyl diphosphate + Isopentenyl diphosphate <=> Diphosphate + trans,trans-Farnesyl diphosphate (R02003, EC 2.5.1.10). Catalysed by geranylgeranyl diphosphate synthase, type II: ispA.
Step 3: trans,trans-Farnesyl diphosphate + Isopentenyl diphosphate <=> Geranylgeranyl diphosphate. trans,trans-Farnesyl diphosphate + Isopentenyl diphosphate <=> Diphosphate + Geranylgeranyl diphosphate (R02061, EC 2.5.1.29). Catalysed by geranylgeranyl diphosphate synthase, type II: ispA.

## Reaction sequence 101 (genes listed for only part of it)
Step 1: Putrescine <=> gamma-L-Glutamylputrescine. Reaction R07414. No gene is listed for this step.
Step 2: gamma-L-Glutamylputrescine <=> gamma-Glutamyl-gamma-aminobutyraldehyde. gamma-L-Glutamylputrescine + H2O + Oxygen <=> gamma-Glutamyl-gamma-aminobutyraldehyde + Ammonia + Hydrogen peroxide (R07415, EC 1.4.3.-). Catalysed by gamma-glutamylputrescine oxidase: puuB_1 (PcP3B5_06450), puuB_7 (PcP3B5_33650), puuB_9 (PcP3B5_34930), puuB_10 (PcP3B5_37780), puuB_11 (PcP3B5_41560), puuB_12 (PcP3B5_43470), puuB_15 (PcP3B5_60450), puuB_16 (PcP3B5_61380).
Step 3: gamma-Glutamyl-gamma-aminobutyraldehyde <=> 4-(L-gamma-Glutamylamino)butanoate. gamma-Glutamyl-gamma-aminobutyraldehyde + NAD+ + H2O <=> 4-(L-gamma-Glutamylamino)butanoate + NADH + H+ (R07417, EC 1.2.1.99). Catalysed by 4-(gamma-glutamylamino)butanal dehydrogenase: puuC_1 (PcP3B5_01250), puuC_2 (PcP3B5_28650). Alternatively: gamma-Glutamyl-gamma-aminobutyraldehyde + NADP+ + H2O <=> 4-(L-gamma-Glutamylamino)butanoate + NADPH + H+ (R07418, EC 1.2.1.99). Catalysed by 4-(gamma-glutamylamino)butanal dehydrogenase: puuC_1, puuC_2.
Step 4: 4-(L-gamma-Glutamylamino)butanoate <=> 4-Aminobutanoate. Reaction R07419. No gene is listed for this step.

## Reaction sequence 102 (genes listed for only part of it)
Step 1: Tetrahydrofolate <=> 5,10-Methylenetetrahydrofolate. Reaction R00945 (glyA2_1, glyA2_2), as in step 4 of reaction sequence 24.
Step 2: 5,10-Methylenetetrahydrofolate <=> 5,10-Methenyltetrahydrofolate. 5,10-Methylenetetrahydrofolate + NADP+ <=> 5,10-Methenyltetrahydrofolate + NADPH (R01220, EC 1.5.1.5). Catalysed by methylenetetrahydrofolate dehydrogenase (NADP+) / methenyltetrahydrofolate cyclohydrolase: folD_1 (PcP3B5_20510), folD_2 (PcP3B5_34460).
Step 3: 5,10-Methenyltetrahydrofolate <=> 10-Formyltetrahydrofolate. 5,10-Methenyltetrahydrofolate + H2O <=> 10-Formyltetrahydrofolate + H+ (R01655, EC 3.5.4.9). Catalysed by methylenetetrahydrofolate dehydrogenase (NADP+) / methenyltetrahydrofolate cyclohydrolase: folD_1, folD_2.
Step 4: 10-Formyltetrahydrofolate <=> Tetrahydrofolate. Reaction R00943. No gene is listed for this step.

## Reaction sequence 103 (genes listed for only part of it)
Step 1: Pyruvate <=> (R)-2-Methylmalate. Reaction R07399. No gene is listed for this step.
Step 2: (R)-2-Methylmalate <=> 2-Methylmaleate. (R)-2-Methylmalate <=> 2-Methylmaleate + H2O (R03896, EC 4.2.1.35). Catalysed by 3-isopropylmalate/(R)-2-methylmalate dehydratase large subunit: leuC; 3-isopropylmalate/(R)-2-methylmalate dehydratase small subunit: leuD1.
Step 3: 2-Methylmaleate <=> D-erythro-3-Methylmalate. 2-Methylmaleate + H2O <=> D-erythro-3-Methylmalate (R03898, EC 4.2.1.35). Catalysed by 3-isopropylmalate/(R)-2-methylmalate dehydratase large subunit: leuC; 3-isopropylmalate/(R)-2-methylmalate dehydratase small subunit: leuD1.
Step 4: D-erythro-3-Methylmalate <=> 2-Oxobutanoate. 2-Oxobutanoate + CO2 + NADH + H+ <=> D-erythro-3-Methylmalate + NAD+ (R00994, EC 1.1.1.85). Catalysed by 3-isopropylmalate dehydrogenase: leuB.

## Reaction sequence 104 (genes listed for only part of it)
Step 1: Putrescine <=> N-Acetylputrescine. Reaction R01156. No gene is listed for this step.
Step 2: N-Acetylputrescine <=> N4-Acetylaminobutanal. N-Acetylputrescine + H2O + Oxygen <=> N4-Acetylaminobutanal + Ammonia + Hydrogen peroxide (R04025, EC 1.4.3.4). Catalysed by monoamine oxidase: pao (PcP3B5_05610).
Step 3: N4-Acetylaminobutanal <=> 4-Acetamidobutanoate. N4-Acetylaminobutanal + NAD+ + H2O <=> 4-Acetamidobutanoate + NADH + H+ (R05050, EC 1.2.1.3). Catalysed by aldehyde dehydrogenase (NAD+): yfmT_2.
Step 4: 4-Acetamidobutanoate <=> 4-Aminobutanoate. Reaction R01987. No gene is listed for this step.

## Reaction sequence 105
Step 1: Starch <=> D-Glucose 1-phosphate. Starch + Orthophosphate <=> Amylose + D-Glucose 1-phosphate (R02111, EC 2.4.1.1). Catalysed by glycogen phosphorylase: malP (PcP3B5_27270); 4-alpha-glucanotransferase: malQ (PcP3B5_27450).
Step 2: D-Glucose 1-phosphate <=> D-Glucose 6-phosphate (R08639, EC 5.4.2.2). Catalysed by phosphomannomutase / phosphoglucomutase: algC.

## Reaction sequence 106 (genes listed for only part of it)
Step 1: Sedoheptulose 7-phosphate <=> D-glycero-alpha-D-manno-Heptose 7-phosphate (R09769, EC 5.3.1.28). Catalysed by D-sedoheptulose 7-phosphate isomerase: gmhA.
Step 2: D-glycero-alpha-D-manno-Heptose 7-phosphate <=> D-glycero-alpha-D-manno-Heptose 1,7-bisphosphate. Reaction R09770. No gene is listed for this step.
Step 3: D-glycero-alpha-D-manno-Heptose 1,7-bisphosphate <=> D-glycero-alpha-D-manno-Heptose 1-phosphate. D-glycero-alpha-D-manno-Heptose 1,7-bisphosphate + H2O <=> D-glycero-alpha-D-manno-Heptose 1-phosphate + Orthophosphate (R09771, EC 3.1.3.83). Catalysed by D-glycero-D-manno-heptose 1,7-bisphosphate phosphatase: PcP3B5_00090.
Step 4: D-glycero-alpha-D-manno-Heptose 1-phosphate <=> GDP-D-glycero-alpha-D-manno-heptose. Reaction R09772. No gene is listed for this step.

## Reaction sequence 107 (genes listed for only part of it)
Step 1: S,S-Dimethyl-beta-propiothetin <=> 3-(Methylthio)propanoate. Reaction R10333. No gene is listed for this step.
Step 2: 3-(Methylthio)propanoate <=> 3-(Methylthio)propanoyl-CoA. ATP + 3-(Methylthio)propanoate + CoA <=> AMP + Diphosphate + 3-(Methylthio)propanoyl-CoA (R10820, EC 6.2.1.44). Catalysed by 3-(methylthio)propionyl---CoA ligase: PcP3B5_28190.
Step 3: 3-(Methylthio)propanoyl-CoA <=> 3-(Methylthio)acryloyl-CoA. 3-(Methylthio)propanoyl-CoA + Acceptor <=> 3-(Methylthio)acryloyl-CoA + Reduced acceptor (R11130, EC 1.3.99.41). Catalysed by 3-(methylsulfanyl)propanoyl-CoA dehydrogenase: mmgC_2 (PcP3B5_03540), mmgC_3 (PcP3B5_06360), acrC_1 (PcP3B5_06390), mmgC_4 (PcP3B5_06400), mmgC_9 (PcP3B5_28180), PcP3B5_44790.
Step 4: 3-(Methylthio)acryloyl-CoA <=> Methanethiol + Acetaldehyde. Reaction R10936. No gene is listed for this step.

## Further reactions
- (25R)-3alpha,7alpha,12alpha-Trihydroxy-5beta-cholestan-26-oyl-CoA <=> (25S)-3alpha,7alpha,12alpha-Trihydroxy-5beta-cholestan-26-oyl-CoA (R08734, EC 5.1.99.4). Catalysed by alpha-methylacyl-CoA racemase: frc_1 (PcP3B5_15100).
- (25R)-3alpha,7alpha-Dihydroxy-5beta-cholestanoyl-CoA <=> (25S)-3alpha,7alpha-Dihydroxy-5beta-cholestanoyl-CoA (R08739, EC 5.1.99.4). Catalysed by alpha-methylacyl-CoA racemase: frc_1.
- 3-Hydroxypropionyl-CoA <=> Propenoyl-CoA. 3-Hydroxypropionyl-CoA <=> Propenoyl-CoA + H2O (R03045, EC 4.2.1.17). Catalysed by enoyl-CoA hydratase: paaF_4; 3-hydroxyacyl-CoA dehydrogenase / enoyl-CoA hydratase / 3-hydroxybutyryl-CoA epimerase: fadJ_2; 3-hydroxyacyl-CoA dehydrogenase / enoyl-CoA hydratase / 3-hydroxybutyryl-CoA epimerase / enoyl-CoA isomerase: fadB_2.
- Propenoyl-CoA <=> Propanoyl-CoA. Propanoyl-CoA + NADP+ <=> Propenoyl-CoA + NADPH + H+ (R00919, EC 1.3.1.-). Catalysed by acrylyl-CoA reductase (NADPH): acuI (PcP3B5_22860).
- (3S)-Citramalyl-CoA <=> Acetyl-CoA + Pyruvate (R00237, EC 4.1.3.25). Catalysed by (S)-citramalyl-CoA lyase: citE (PcP3B5_31100).
- 3-Oxo-OPC8-CoA <=> OPC6-CoA. OPC6-CoA + Acetyl-CoA <=> CoA + 3-Oxo-OPC8-CoA (R07891, EC 2.3.1.16). Catalysed by acetyl-CoA acyltransferase: fadA_1, fadA_3, fadA_4.
- 3-Oxo-OPC6-CoA <=> OPC4-CoA. OPC4-CoA + Acetyl-CoA <=> CoA + 3-Oxo-OPC6-CoA (R07895, EC 2.3.1.16). Catalysed by acetyl-CoA acyltransferase: fadA_1, fadA_3, fadA_4.
- 3-Oxo-OPC4-CoA <=> (+)-7-Isojasmonic acid CoA. (+)-7-Isojasmonic acid CoA + Acetyl-CoA <=> CoA + 3-Oxo-OPC4-CoA (R07899, EC 2.3.1.16). Catalysed by acetyl-CoA acyltransferase: fadA_1, fadA_3, fadA_4.
- Homoisocitrate <=> 2-Oxoadipate. Homoisocitrate + NAD+ <=> 2-Oxoadipate + CO2 + NADH + H+ (R01934, EC 1.1.1.87). Catalysed by homoisocitrate dehydrogenase: hicd (PcP3B5_09520).
- (R)-3-Hydroxybutanoyl-CoA <=> Crotonoyl-CoA. (R)-3-Hydroxybutanoyl-CoA <=> Crotonoyl-CoA + H2O (R03027, EC 4.2.1.55). Catalysed by 3-hydroxybutyryl-CoA dehydratase: phaJ (PcP3B5_14920).
- 2-Oxoglutarate <=> L-Glutamate. L-Glutamate + NADP+ + H2O <=> 2-Oxoglutarate + Ammonia + NADPH + H+ (R00248, EC 1.4.1.13, 1.4.1.4). Catalysed by glutamate dehydrogenase (NADP+): gdhA (PcP3B5_10140); glutamate synthase (NADPH) large chain: gltB_2 (PcP3B5_57870); glutamate synthase (NADPH) small chain: gltD (PcP3B5_57860).
- D-Erythrose 4-phosphate + Glycerone phosphate <=> Sedoheptulose 1,7-bisphosphate. Sedoheptulose 1,7-bisphosphate <=> Glycerone phosphate + D-Erythrose 4-phosphate (R01829, EC 4.1.2.13). Catalysed by fructose-bisphosphate aldolase, class II: fda.
- trans-Anhydromevalonate 5-phosphate <=> Isopentenyl phosphate. trans-Anhydromevalonate 5-phosphate <=> Isopentenyl phosphate + CO2 (R12895, EC 4.1.1.126). Catalysed by flavin prenyltransferase: PcP3B5_51840.
- Phosphoenolpyruvate <=> Pyruvate. ATP + Pyruvate <=> ADP + Phosphoenolpyruvate (R00200, EC 2.7.1.40). Catalysed by pyruvate kinase: ttuE (PcP3B5_41690), pykA (PcP3B5_52880).
- CTP + D-Ribitol 5-phosphate <=> CDP-ribitol. CTP + D-Ribitol 5-phosphate <=> Diphosphate + CDP-ribitol (R02921, EC 2.7.7.40). Catalysed by ribitol-5-phosphate 2-dehydrogenase (NADP+) / D-ribitol-5-phosphate cytidylyltransferase: ispD1 (PcP3B5_16180), ispD2 (PcP3B5_47970).
- 1,4-Dihydroxy-2-naphthoyl-CoA <=> 1,4-Dihydroxy-2-naphthoate. 1,4-Dihydroxy-2-naphthoyl-CoA + H2O <=> 1,4-Dihydroxy-2-naphthoate + CoA (R07262, EC 3.1.2.28). Catalysed by 1,4-dihydroxy-2-naphthoyl-CoA hydrolase: ydiI (PcP3B5_40210).
- L-Pipecolate <=> (S)-2,3,4,5-Tetrahydropyridine-2-carboxylate. (S)-2,3,4,5-Tetrahydropyridine-2-carboxylate <=> L-Pipecolate (R08414). Catalysed by L-pipecolate oxidase: puuB_14 (PcP3B5_56630).
- L-2-Aminoadipate 6-semialdehyde <=> L-2-Aminoadipate (R13037). Catalysed by L-aminoadipate-semialdehyde dehydrogenase: gabD (PcP3B5_56640).
- L-2-Aminoadipate <=> 2-Oxoadipate. L-2-Aminoadipate + 2-Oxoglutarate <=> 2-Oxoadipate + L-Glutamate (R01939, EC 2.6.1.39). Catalysed by 2-aminoadipate transaminase: lysN_2 (PcP3B5_39890).
- (R)-2-Hydroxyglutarate <=> 2-Oxoglutarate (R13036, EC 1.1.-.-). Catalysed by (R)-2-hydroxyglutarate dehydrogenase: glpC (PcP3B5_26890).
- 2-Phosphoglycolate <=> Glycolate. 2-Phosphoglycolate + H2O <=> Glycolate + Orthophosphate (R01334, EC 3.1.3.18). Catalysed by phosphoglycolate phosphatase: PcP3B5_01990, gph_1 (PcP3B5_06880), cbbZC_2 (PcP3B5_19580).
- Glycolate + Oxygen <=> Glyoxylate + Hydrogen peroxide (R00475, EC 1.1.3.15). Catalysed by glycolate dehydrogenase FAD-linked subunit: PcP3B5_60840; glycolate dehydrogenase FAD-binding subunit: PcP3B5_60830; glycolate dehydrogenase iron-sulfur subunit: lutA (PcP3B5_60820).
- Glyoxylate + L-Glutamate <=> 2-Oxoglutarate + Glycine. Glycine + 2-Oxoglutarate <=> Glyoxylate + L-Glutamate (R00372, EC 2.6.1.-). Catalysed by 2-aminoadipate transaminase: lysN_2.
- Glyoxylate <=> Glycine. L-Alanine + Glyoxylate <=> Pyruvate + Glycine (R00369, EC 2.6.1.-). Catalysed by 2-aminoadipate transaminase: lysN_2.
- Hydroxypyruvate <=> D-Glycerate. D-Glycerate + NADP+ <=> Hydroxypyruvate + NADPH + H+ (R01392, EC 1.1.1.79, 1.1.1.81). Catalysed by glyoxylate/hydroxypyruvate/2-ketogluconate reductase: ghrB_2, ghrB_3.
- Uridine <=> alpha-D-Ribose 1-phosphate. Uridine + Orthophosphate <=> Uracil + alpha-D-Ribose 1-phosphate (R01876, EC 2.4.2.2). Catalysed by purine/pyrimidine-nucleoside phosphorylase: PcP3B5_23640.
- Demethylmenaquinol <=> Menaquinol. Demethylmenaquinol + S-Adenosyl-L-methionine <=> Menaquinol + S-Adenosyl-L-homocysteine (R09736, EC 2.1.1.163). Catalysed by demethylmenaquinone methyltransferase / 2-methoxy-6-polyprenyl-1,4-benzoquinol methylase: ubiE.
- Coproporphyrin III <=> Fe-coproporphyrin III. Fe-coproporphyrin III + 2 H+ <=> Coproporphyrin III + Fe2+ (R11329, EC 4.99.1.9). Catalysed by protoporphyrin/coproporphyrin ferrochelatase: hemH.
- 3-Hydroxyanthranilate <=> 2-Amino-3-carboxymuconate semialdehyde. 3-Hydroxyanthranilate + Oxygen <=> 2-Amino-3-carboxymuconate semialdehyde (R02665, EC 1.13.11.6). Catalysed by 3-hydroxyanthranilate 3,4-dioxygenase: nbaC (PcP3B5_23530).
- Oxaloacetate <=> L-Aspartate. L-Aspartate + 2-Oxoglutarate <=> Oxaloacetate + L-Glutamate (R00355, EC 2.6.1.1). Catalysed by aspartate aminotransferase: aspC_1.
- Pyruvate <=> L-Alanine. L-Alanine + 2-Oxoglutarate <=> Pyruvate + L-Glutamate (R00258, EC 2.6.1.2). Catalysed by alanine-synthesizing transaminase: alaA (PcP3B5_20670).
- Anthraniloyl-CoA <=> 2-Methylquinolin-4-ol. Anthraniloyl-CoA + 2 Malonyl-CoA <=> 2-Methylquinolin-4-ol + 3 CO2 + 3 CoA (R12049, EC 2.3.1.-). Catalysed by acyl carrier protein: acpP (PcP3B5_19660).
- Indoleglycerol phosphate <=> Indole. Indoleglycerol phosphate <=> Indole + D-Glyceraldehyde 3-phosphate (R02340, EC 4.2.1.20). Catalysed by tryptophan synthase alpha chain: trpA; tryptophan synthase beta chain: trpB.
- Acetate <=> Acetyl-CoA. ATP + Acetate + CoA <=> AMP + Diphosphate + Acetyl-CoA (R00235, EC 6.2.1.1). Catalysed by acetyl-CoA synthetase: acs (PcP3B5_15620), acsA_2 (PcP3B5_30300), acsA_4 (PcP3B5_54030).
- 2-Amino-3-carboxymuconate semialdehyde <=> 2-Aminomuconate semialdehyde. 2-Amino-3-carboxymuconate semialdehyde <=> 2-Aminomuconate semialdehyde + CO2 (R04323, EC 4.1.1.45). Catalysed by aminocarboxymuconate-semialdehyde decarboxylase: PcP3B5_23540, PcP3B5_42190.
- 2-Aminomuconate semialdehyde <=> 2-Aminomuconate. 2-Aminomuconate semialdehyde + NAD+ + H2O <=> 2-Aminomuconate + H+ + NADH (R03889, EC 1.2.1.32). Catalysed by aminomuconate-semialdehyde/2-hydroxymuconate-6-semialdehyde dehydrogenase: amnC.
- 5,10-Methylenetetrahydrofolate <=> 5-Methyltetrahydrofolate. 5-Methyltetrahydrofolate + NAD+ <=> 5,10-Methylenetetrahydrofolate + NADH + H+ (R07168, EC 1.5.1.54). Catalysed by methylenetetrahydrofolate reductase (NADH): metF (PcP3B5_58250).
- L-4-Hydroxyphenylglycine + L-Arginine + L-Serine <=> Nocardicin G. 5 ATP + 3 L-4-Hydroxyphenylglycine + L-Arginine + L-Serine + H2O <=> 5 AMP + 5 Diphosphate + Nocardicin G + L-4-Hydroxyphenylglycyl-L-arginine (R10880). Catalysed by MbtH protein: PcP3B5_31180.
- D-Galactonate <=> 2-Dehydro-3-deoxy-D-galactonate. D-Galactonate <=> 2-Dehydro-3-deoxy-D-galactonate + H2O (R03033, EC 4.2.1.6). Catalysed by galactonate dehydratase: dgoD (PcP3B5_52980).
- D-Glyceraldehyde 3-phosphate <=> 3-Phospho-D-glycerate. D-Glyceraldehyde 3-phosphate + NADP+ + H2O <=> 3-Phospho-D-glycerate + NADPH + H+ (R01058, EC 1.2.1.9). Catalysed by glyceraldehyde-3-phosphate dehydrogenase (NADP+): gapN (PcP3B5_54720).
- 5-Aminopentanal <=> 5-Aminopentanoate. 5-Aminopentanal + NAD+ + H2O <=> 5-Aminopentanoate + NADH + H+ (R12215, EC 1.2.1.19). Catalysed by aminobutyraldehyde dehydrogenase: prr_1 (PcP3B5_28820), prr_2 (PcP3B5_38780), prr_3 (PcP3B5_48730), prr_4 (PcP3B5_48780).
- Thiamin monophosphate <=> Thiamine. Thiamin monophosphate + H2O <=> Thiamine + Orthophosphate (R02135, EC 3.1.3.100). Catalysed by ribosome biogenesis GTPase / thiamine phosphate phosphatase: rsgA (PcP3B5_57100).
- 2-trans,6-trans-Farnesal <=> Farnesoic acid. 2-trans,6-trans-Farnesal + NAD+ + H2O <=> Farnesoic acid + NADH + H+ (R08146, EC 1.2.1.3). Catalysed by aldehyde dehydrogenase (NAD+): yfmT_2.
- Maleic acid <=> Fumarate (R01087, EC 5.2.1.1). Catalysed by maleate isomerase: PcP3B5_31700.
- L-Threonine <=> 2-Oxobutanoate. L-Threonine <=> 2-Oxobutanoate + Ammonia (R00996, EC 4.3.1.19). Catalysed by threonine dehydratase: tdcB_1, ilvA_1, tdcB_2, ilvA_2.
- 7,8-Dihydroneopterin 3'-triphosphate <=> 6-Pyruvoyltetrahydropterin. 7,8-Dihydroneopterin 3'-triphosphate <=> 6-Pyruvoyltetrahydropterin + Triphosphate (R04286, EC 4.2.3.12). Catalysed by 6-pyruvoyltetrahydropterin/6-carboxytetrahydropterin synthase: queD.
- Ammonia <=> L-Glutamine. ATP + L-Glutamate + Ammonia <=> ADP + Orthophosphate + L-Glutamine (R00253, EC 6.3.1.2). Catalysed by glutamine synthetase: puuA_1 (PcP3B5_02390), puuA_2 (PcP3B5_06470), puuA_3 (PcP3B5_15970), puuA_4 (PcP3B5_33630), glnT_1 (PcP3B5_34430), puuA_5 (PcP3B5_34920), glnT_2 (PcP3B5_54820), glnA (PcP3B5_58660), puuA_6 (PcP3B5_59770), puuA_7 (PcP3B5_59800).
- Propanoyl-CoA <=> Propenoyl-CoA. Electron-transferring flavoprotein + Propanoyl-CoA <=> Reduced electron-transferring flavoprotein + Propenoyl-CoA (R04432, EC 1.3.8.1). Catalysed by butyryl-CoA dehydrogenase: mmgC_10.
- 3-Oxopropanoate <=> Acetyl-CoA. 3-Oxopropanoate + CoA + NAD+ <=> Acetyl-CoA + CO2 + NADH + H+ (R00705, EC 1.2.1.18, 1.2.1.27). Catalysed by malonate-semialdehyde dehydrogenase (acetylating) / methylmalonate-semialdehyde dehydrogenase: mmsA_1 (PcP3B5_28110), mmsA_2 (PcP3B5_28560), mmsA_3 (PcP3B5_61500).
- 3-Oxopropanoate <=> Acetyl-CoA. 3-Oxopropanoate + CoA + NADP+ <=> Acetyl-CoA + CO2 + NADPH + H+ (R00706, EC 1.2.1.18). Catalysed by malonate-semialdehyde dehydrogenase (acetylating) / methylmalonate-semialdehyde dehydrogenase: mmsA_1, mmsA_2, mmsA_3.
- Reduced FMN <=> FMN. Reduced FMN + NAD+ <=> FMN + NADH + H+ (R05705, EC 1.5.1.36). Catalysed by flavin reductase (NADH): hpaC (PcP3B5_30280); 4-hydroxyphenylacetate 3-hydroxylase, reductase component: C1-hpah (PcP3B5_43320).
- Acetoacetate <=> (R)-3-Hydroxybutanoate. (R)-3-Hydroxybutanoate + NAD+ <=> Acetoacetate + NADH + H+ (R01361, EC 1.1.1.30). Catalysed by 3-hydroxybutyrate dehydrogenase: bdhA_1 (PcP3B5_26660), bdhA_2 (PcP3B5_30000), actIII_1 (PcP3B5_32980).
- 1-Dephospho-KDO2-lipid A <=> 1-PEtN-KDO2-lipid A. Phosphatidylethanolamine + 1-Dephospho-KDO2-lipid A <=> Diacylglycerol + 1-PEtN-KDO2-lipid A (R12202, EC 2.7.8.43). Catalysed by lipid A ethanolaminephosphotransferase: eptA (PcP3B5_14840).
- 3-Aminopropanal <=> beta-Alanine. 3-Aminopropanal + NAD+ + H2O <=> beta-Alanine + NADH + H+ (R00904, EC 1.2.1.3). Catalysed by aldehyde dehydrogenase (NAD+): yfmT_2.
- 8-Amino-7-(carboxyamino)nonanoate <=> Dethiobiotin. 8-Amino-7-(carboxyamino)nonanoate + ATP <=> Dethiobiotin + ADP + Orthophosphate (R12934, EC 6.3.3.3). Catalysed by dethiobiotin synthetase: bioD1.
- CDP-4-dehydro-6-deoxy-D-glucose <=> CDP-4-dehydro-3,6-dideoxy-D-glucose. CDP-4-dehydro-3,6-dideoxy-D-glucose + NAD+ + H2O <=> CDP-4-dehydro-6-deoxy-D-glucose + NADH + H+ (R03391, EC 1.17.1.1). Catalysed by CDP-4-dehydro-6-deoxyglucose reductase, E3: ascD (PcP3B5_04450).
- CDP-4-dehydro-6-deoxy-D-glucose <=> CDP-4-dehydro-3,6-dideoxy-D-glucose. CDP-4-dehydro-3,6-dideoxy-D-glucose + NADP+ + H2O <=> CDP-4-dehydro-6-deoxy-D-glucose + NADPH + H+ (R03392, EC 1.17.1.1). Catalysed by CDP-4-dehydro-6-deoxyglucose reductase, E3: ascD.
- S-Adenosyl-L-homocysteine <=> L-Homocysteine. S-Adenosyl-L-homocysteine + H2O <=> Adenosine + L-Homocysteine (R00192, EC 3.13.2.1). Catalysed by adenosylhomocysteinase: ahcY (PcP3B5_58240).
- 1D-myo-Inositol 3-phosphate <=> myo-Inositol. 1D-myo-Inositol 3-phosphate + H2O <=> myo-Inositol + Orthophosphate (R01187, EC 3.1.3.25). Catalysed by myo-inositol-1(or 4)-monophosphatase: suhB (PcP3B5_49980).
- (S)-Malate <=> Pyruvate + CO2. (S)-Malate + NADP+ <=> Pyruvate + CO2 + NADPH + H+ (R00216, EC 1.1.1.40). Catalysed by malate dehydrogenase (oxaloacetate-decarboxylating)(NADP+): maeB (PcP3B5_05960).
- UDP-alpha-D-galactose <=> UDP-glucose. UDP-glucose <=> UDP-alpha-D-galactose (R00291, EC 5.1.3.2). Catalysed by UDP-glucose 4-epimerase: PcP3B5_08420, galE_2 (PcP3B5_48020), tld (PcP3B5_62010).
- sn-Glycerol 3-phosphate <=> 1-Acyl-sn-glycerol 3-phosphate. sn-Glycerol 3-phosphate + Acyl-CoA <=> 1-Acyl-sn-glycerol 3-phosphate + CoA (R00851, EC 2.3.1.15). Catalysed by glycerol-3-phosphate O-acyltransferase: plsB (PcP3B5_47930).
- 1-Acyl-sn-glycerol 3-phosphate <=> Phosphatidate. Phosphatidate + CoA <=> 1-Acyl-sn-glycerol 3-phosphate + Acyl-CoA (R02241, EC 2.3.1.51). Catalysed by 1-acyl-sn-glycerol-3-phosphate acyltransferase: plsC_1 (PcP3B5_00080), plsC_2 (PcP3B5_44720).
- 1,2-Diacyl-sn-glycerol <=> Triacylglycerol. Triacylglycerol + CoA <=> 1,2-Diacyl-sn-glycerol + Acyl-CoA (R02251, EC 2.3.1.20). Catalysed by wax synthase / diacylglycerol O-acyltransferase: wax-dgaT (PcP3B5_33150).
- (S)-1-Pyrroline-5-carboxylate <=> L-Proline. L-Proline + NAD+ <=> (S)-1-Pyrroline-5-carboxylate + NADH + H+ (R01248, EC 1.5.1.2). Catalysed by pyrroline-5-carboxylate reductase: proC, PcP3B5_26850.
- N6-Hydroxy-L-lysine <=> N6-Acetyl-N6-hydroxy-L-lysine. Acetyl-CoA + N6-Hydroxy-L-lysine <=> CoA + N6-Acetyl-N6-hydroxy-L-lysine (R03168, EC 2.3.1.102). Catalysed by acetyl CoA:N6-hydroxylysine acetyl transferase: iucB (PcP3B5_31410).
- Prephenate <=> 3-(4-Hydroxyphenyl)pyruvate. Prephenate + NAD+ <=> 3-(4-Hydroxyphenyl)pyruvate + CO2 + NADH + H+ (R01728, EC 1.3.1.12). Catalysed by cyclohexadieny/prephenate dehydrogenase / 3-phosphoshikimate 1-carboxyvinyltransferase: aroA.
- 4-Aminobutanoate <=> Succinate semialdehyde. 4-Aminobutanoate + 2-Oxoglutarate <=> Succinate semialdehyde + L-Glutamate (R01648, EC 2.6.1.19). Catalysed by 5-aminovalerate/4-aminobutyrate aminotransferase: davT_1, davT_2.
- Succinate semialdehyde <=> Succinate. Succinate semialdehyde + NAD+ + H2O <=> Succinate + NADH + H+ (R00713, EC 1.2.1.16, 1.2.1.24). Catalysed by succinate-semialdehyde dehydrogenase / glutarate-semialdehyde dehydrogenase: davD_2, davD_3, davD_4, davD_6, davD_7; succinate-semialdehyde dehydrogenase: sad (PcP3B5_30090).
- Succinate semialdehyde <=> Succinate. Succinate semialdehyde + NADP+ + H2O <=> Succinate + NADPH + H+ (R00714, EC 1.2.1.16, 1.2.1.79). Catalysed by succinate-semialdehyde dehydrogenase / glutarate-semialdehyde dehydrogenase: davD_2, davD_3, davD_4, davD_6, davD_7; succinate-semialdehyde dehydrogenase: sad.
- L-Arogenate <=> L-Phenylalanine. L-Arogenate <=> L-Phenylalanine + H2O + CO2 (R00691, EC 4.2.1.51). Catalysed by chorismate mutase / prephenate dehydratase: pheA.
- L-Ornithine <=> Putrescine. L-Ornithine <=> Putrescine + CO2 (R00670, EC 4.1.1.17). Catalysed by ornithine decarboxylase: ldc (PcP3B5_11020).
- Nitrate <=> Nitrite. Nitrate + Hydroquinone <=> Nitrite + Quinone + H2O (R09497, EC 1.7.5.1). Catalysed by nitrate reductase / nitrite oxidoreductase, alpha subunit: narG_1, narG_2; nitrate reductase / nitrite oxidoreductase, beta subunit: narY, narH; nitrate reductase gamma subunit: narI, narV.
- D-Arginine <=> 5-Guanidino-2-oxopentanoate. D-Arginine + Acceptor + H2O <=> 5-Guanidino-2-oxopentanoate + Ammonia + Reduced acceptor (R11018, EC 1.4.99.6). Catalysed by D-arginine dehydrogenase: soxA_1 (PcP3B5_17690), soxA_3 (PcP3B5_50450).
- Hexadecanoic acid <=> Palmitoyl-CoA. ATP + Hexadecanoic acid + CoA <=> AMP + Palmitoyl-CoA + Diphosphate (R01280, EC 6.2.1.3). Catalysed by long-chain-fatty-acid---CoA ligase: fadD_1 (PcP3B5_00620), fadD_2 (PcP3B5_14940), fadD_3 (PcP3B5_14950), fadD_4 (PcP3B5_33130), PcP3B5_40220, fadD_6 (PcP3B5_54640).
- Ubiquinone + NADH + H+ => Ubiquinol + NAD+. Ubiquinone + NADH + H+ + 4 H+ <=> Ubiquinol + NAD+ + 4 H+ (R11945, EC 7.1.1.2). Catalysed by NADH-quinone oxidoreductase subunit A: ndhC (PcP3B5_38140); NADH-quinone oxidoreductase subunit B: nuoB (PcP3B5_38150); NADH-quinone oxidoreductase subunit E: nuoE_2 (PcP3B5_38170); NADH-quinone oxidoreductase subunit F: nuoF (PcP3B5_38180); NADH-quinone oxidoreductase subunit G: nuoG (PcP3B5_38190); NADH-quinone oxidoreductase subunit H: nuoH (PcP3B5_38200); NADH-quinone oxidoreductase subunit I: nuoI (PcP3B5_38210); NADH-quinone oxidoreductase subunit J: nuoJ (PcP3B5_38220); NADH-quinone oxidoreductase subunit K: nuoK (PcP3B5_38230); NADH-quinone oxidoreductase subunit L: nuoL (PcP3B5_38240); NADH-quinone oxidoreductase subunit M: nuoM (PcP3B5_38250); NADH-quinone oxidoreductase subunit N: nuoN (PcP3B5_38260); NADH-quinone oxidoreductase subunit C/D: nuoC (PcP3B5_38160).
- D-Ribose 5-phosphate <=> 5-Phospho-alpha-D-ribose 1-diphosphate. ATP + D-Ribose 5-phosphate <=> AMP + 5-Phospho-alpha-D-ribose 1-diphosphate (R01049, EC 2.7.6.1). Catalysed by ribose-phosphate pyrophosphokinase: prs (PcP3B5_09630).
- Thiosulfate <=> Sulfate. Thiosulfate + 5 H2O + 8 Ferricytochrome c <=> 2 Sulfate + 8 Ferrocytochrome c + 10 H+ (R10151). Catalysed by sulfur-oxidizing protein SoxY: PcP3B5_36460.
- 2-Oxoadipate <=> Glutaryl-CoA. 2-Oxoadipate + CoA + NAD+ <=> Glutaryl-CoA + CO2 + NADH + H+ (R01933, EC 1.2.1.-). Catalysed by dihydrolipoyl dehydrogenase: lpd, lpdV; 2-oxoglutarate dehydrogenase E2 component (dihydrolipoamide succinyltransferase): sucB.
- 3-Dehydroshikimate <=> 3,4-Dihydroxybenzoate. 3-Dehydroshikimate <=> 3,4-Dihydroxybenzoate + H2O (R01627, EC 4.2.1.118). Catalysed by 3-dehydroshikimate dehydratase: hpd_2 (PcP3B5_36170).
- Malonyl-[acyl-carrier protein] + Hexadecanoyl-[acp] <=> 3-Oxostearoyl-[acp]. Hexadecanoyl-[acp] + Malonyl-[acyl-carrier protein] <=> 3-Oxostearoyl-[acp] + Acyl-carrier protein + CO2 (R07762, EC 2.3.1.179, 2.3.1.41). Catalysed by 3-oxoacyl-[acyl-carrier-protein] synthase I: fabB; 3-oxoacyl-[acyl-carrier-protein] synthase II: fabF_1, fabF_2.
- 3-Oxostearoyl-[acp] <=> (3R)-3-Hydroxyoctadecanoyl-[acyl-carrier protein]. 3-Oxostearoyl-[acp] + NADPH + H+ <=> (3R)-3-Hydroxyoctadecanoyl-[acyl-carrier protein] + NADP+ (R07763, EC 1.1.1.100). Catalysed by 3-oxoacyl-[acyl-carrier protein] reductase: fabG_3, fabG_6, fabG_9, tsaC1_2, fabG_11, fabG_14, bdcA, fabG_15, fabG_16, fabG_17, budC, fabG_19.
- (3R)-3-Hydroxyoctadecanoyl-[acyl-carrier protein] <=> (2E)-Octadecenoyl-[acp]. (3R)-3-Hydroxyoctadecanoyl-[acyl-carrier protein] <=> (2E)-Octadecenoyl-[acp] + H2O (R07764, EC 2.3.1.-, 4.2.1.-). Catalysed by 3-hydroxyacyl-[acyl-carrier-protein] dehydratase: fabZ.
- (2E)-Octadecenoyl-[acp] <=> Octadecanoyl-[acyl-carrier protein]. (2E)-Octadecenoyl-[acp] + NADH + H+ <=> Octadecanoyl-[acyl-carrier protein] + NAD+ (R07765, EC 1.3.1.9). Catalysed by enoyl-[acyl-carrier protein] reductase I: fabI.
- Retinol <=> Retinal. Retinol + NAD+ <=> Retinal + NADH + H+ (R02124, EC 1.1.1.1). Catalysed by S-(hydroxymethyl)glutathione dehydrogenase / alcohol dehydrogenase: frmA (PcP3B5_47450); alcohol dehydrogenase, propanol-preferring: adhT (PcP3B5_52630), PcP3B5_61250.
- CoA <=> Acyl-carrier protein. CoA + Apo-[acyl-carrier protein] <=> Adenosine 3',5'-bisphosphate + Acyl-carrier protein (R01625, EC 2.7.8.7). Catalysed by enterobactin synthetase component D / holo-[acyl-carrier protein] synthase: npt (PcP3B5_41880).
- Acyl-carrier protein <=> Pantetheine 4'-phosphate. Acyl-carrier protein + H2O <=> Pantetheine 4'-phosphate + Apo-[acyl-carrier protein] (R01623, EC 3.1.4.14). Catalysed by acyl carrier protein phosphodiesterase: acpH (PcP3B5_53210).
- Pantetheine 4'-phosphate <=> Dephospho-CoA. Dephospho-CoA + H2O <=> Pantetheine 4'-phosphate + AMP (R03036, EC 3.6.1.9). Catalysed by nucleoside triphosphate diphosphatase: mazG (PcP3B5_48300).
- Acetyl-CoA <=> Malonyl-CoA. Malonyl-CoA <=> Acetyl-CoA + CO2 (R00233, EC 4.1.1.9). Catalysed by malonyl-CoA decarboxylase: PcP3B5_04520.

Name of this pathway: Metabolic pathways - Pseudomonas citronellolis
KEGG pathway pcq01100
